Alanine and aspartate metabolism in Acinetobacter baumannii strain 557600.4
Subsystem of iCN718 strain model 557600.4, a genome-scale metabolic model of Acinetobacter baumannii strain 557600.4. It holds 8 reactions and 10 genes.

reaction | equation | compartment | EC | gene rule | PMID
Alanyl-tRNA synthetase | L-Alanine + ATP C10H12N5O13P3 + TRNA(Ala) <=> L-Alanyl-tRNA(Ala) + AMP C10H12N5O7P + Diphosphate | cytosol | 6.1.1.7 | ABAYE2595 | -
Aspartate racemase | D-Aspartate <=> L-Aspartate | cytosol | 5.1.1.13 | ABAYE1354 | -
Aspartate transaminase | 2-Oxoglutarate + L-Aspartate <=> L-Glutamate + Oxaloacetate | cytosol | 2.6.1.1 | ABAYE0951 | -
Aspartyl-tRNA(Asn) amidotransferase | L-Aspartyl-tRNA(Asn) + ATP C10H12N5O13P3 + L-Glutamine + H2O <=> ADP C10H12N5O10P2 + L-Asparaginyl-tRNA(Asn) + L-Glutamate + H+ + Phosphate | cytosol | 6.3.5.6 | gatB and ABAYE0698 and ABAYE0699 | -
Aspartyl-tRNA synthetase | L-Aspartate + ATP C10H12N5O13P3 + TRNA(Asp) => AMP C10H12N5O7P + L-Aspartyl-tRNA(Asp) + Diphosphate | cytosol | 6.1.1.12, 6.1.1.23 | ABAYE0588 | -
Asparagine synthase (glutamine-hydrolysing) | L-Aspartate + ATP C10H12N5O13P3 + L-Glutamine + H2O => AMP C10H12N5O7P + L-Asparagine + L-Glutamate + H+ + Diphosphate | cytosol | 6.3.5.4 | - | -
L-asparaginase | L-Asparagine + H2O => L-Aspartate + Ammonium | cytosol | 3.5.1.1, 3.5.1.38, 3.5.5.4 | ABAYE3351 or ABAYE2188 | -
Nalpha-(beta-alanyl)-L-histidine hydrolase IR | L-Carnosine + H2O => Beta-Alanine + L-Histidine | cytosol | - | ABAYE1209 | -

Genes: ABAYE0951, ABAYE0588, ABAYE2595, ABAYE3351, ABAYE2188, ABAYE1354, gatB, ABAYE0698, ABAYE0699, ABAYE1209